Organism: Rattus norvegicus
Category: Metabolic

Steps:
1. NADH + Dihydroxyacetone phosphate + Hydrogen Ion => NAD + Glycerol 3-phosphate; enzyme: Glycerol-3-phosphate dehydrogenase [NAD(+)], cytoplasmic (Gpd1l)
2. Decanoyl-CoA + Glycerol 3-phosphate => Coenzyme A + LPA(10:0/0:0); enzyme: Glycerol-3-phosphate acyltransferase 2, mitochondrial (Gpat2)
3. Transport: LPA(10:0/0:0) [Mitochondrial Outer Membrane] => LPA(10:0/0:0) [Endoplasmic Reticulum Membrane]
4. Lauroyl-CoA + LPA(10:0/0:0) => Coenzyme A + PA(10:0/12:0); enzyme: 1-acylglycerol-3-phosphate O-acyltransferase 1
5. PA(10:0/12:0) + Water => DG(10:0/12:0/0:0) + Phosphate; enzyme: Lipin 2
6. Isoheptadecanoyl-CoA + DG(10:0/12:0/0:0) => Coenzyme A + TG(10:0/12:0/i-17:0); enzyme: Diacylglycerol O-acyltransferase (Dgat1)

Linked pathways:
Glycolysis via Dihydroxyacetone phosphate

Proteins:
Glycerol-3-phosphate dehydrogenase [NAD(+)] (Gpd1l, D3ZAP9); Glycerol-3-phosphate acyltransferase 2, mitochondrial (Gpat2, D3ZI76); 1-acylglycerol-3-phosphate O-acyltransferase 1; Lipin 2; Diacylglycerol O-acyltransferase 1 (Dgat1, Q9ERM3)

Metabolites:
Coenzyme A; DG(10:0/12:0/0:0); Decanoyl-CoA; Dihydroxyacetone phosphate; Glycerol 3-phosphate; Hydrogen Ion; Isoheptadecanoyl-CoA; LPA(10:0/0:0); Lauroyl-CoA; NAD; NADH; PA(10:0/12:0); Phosphate; TG(10:0/12:0/i-17:0); Water

Summary:
A triglyceride (TG, triacylglycerol, TAG, or triacylglyceride) is an ester derived from glycerol and three fatty acids. Triglycerides are the main constituents of body fat in humans and other animals, as well as vegetable fat. They are also present in the blood to enable the bidirectional transference of adipose fat and blood glucose from the liver, and are a major component of human skin oils (Wikipedia). De novo biosynthesis of triglycerides is also known as the phosphatidic acid pathway, and it is mainly associated with the liver and adipose tissue. All membrane-localized enzymes are coloured dark green in the image. First, dihydroxyacetone phosphate (or glycerone phosphate) from glycolysis is used by the cytosolic enzyme glycerol-3-phosphate dehydrogenase [NAD(+)] to synthesize sn-glycerol 3-phosphate. Second, the mitochondrial outer membrane enzyme glycerol-3-phosphate acyltransferase esterifies an acyl-group to the sn-1 position of sn-glycerol 3-phosphate to form 1-acyl-sn-glycerol 3-phosphate (lysophosphatidic acid or LPA). The next three steps are localized to the endoplasmic reticulum membrane. The enzyme 1-acyl-sn-glycerol-3-phosphate acyltransferase converts LPA into phosphatidic acid (1,2-diacyl-sn-glycerol 3-phosphate) by esterifying an acyl-group to the sn-2 position of the glycerol backbone. Next, magnesium-dependent phosphatidate phosphatase catalyzes the conversion of phosphatidic acid into diacylglycerol. Last, the enzyme diacylglycerol O-acyltransferase synthesizes triacylglycerol from diacylglycerol and a fatty acyl-CoA.

Pathway: De Novo Triacylglycerol Biosynthesis TG(10:0/12:0/i-17:0) (SMP0104871, PW105912)